Pentose and glucuronate interconversions in Brachyspira pilosicoli B2904
Subsystem of AGORA 1.03 Brachyspira pilosicoli B2904, a genome-scale metabolic model of Brachyspira pilosicoli B2904. It holds 14 reactions and 16 genes.

- D-ribulose 5-phosphate(2-) ⇌ D-Arabinose 5-phosphate in the cytosol. arabinose-5-phosphate isomerase (EC 5.3.1.13), encoded by g.24488.CDS.224.
- L-arabinitol + Nicotinamide adenine dinucleotide phosphate ⇌ L-arabinose + proton + Nicotinamide adenine dinucleotide phosphate - reduced in the cytosol. L-arabinitol:NADP oxidoreductase, encoded by g.24488.CDS.1743 or g.24488.CDS.524.
- L-arabinose ⇌ L-Ribulose in the cytosol. L-arabinose isomerase (EC 5.3.1.4, 5.3.1.5), encoded by g.24488.CDS.866.
- D-glucuronate ⇌ D-Fructuronate in the cytosol. glucuronate isomerase (D-glucuronate) (EC 5.3.1.12), encoded by g.24488.CDS.67.
- D-Mannonate + Nicotinamide adenine dinucleotide ⇌ D-Fructuronate + proton + Nicotinamide adenine dinucleotide - reduced in the cytosol. Mannonate oxidoreductase (EC 1.1.1.57), encoded by g.24488.CDS.758.
- D-Galacturonate ⇌ D-Tagaturonate in the cytosol. glucuronate isomerase (D-galacturonate) (EC 5.3.1.12), encoded by g.24488.CDS.67.
- proton + (R)-lactaldehyde + Nicotinamide adenine dinucleotide - reduced ⇌ (R)-propane-1,2-diol + Nicotinamide adenine dinucleotide in the cytosol. lacaldehyde reductase (R-propane-1,2-diol forming) (EC 1.1.1.77), encoded by g.24488.CDS.1625.
- D-Mannonate → 2-Dehydro-3-deoxy-D-gluconate + Water in the cytosol. D-mannonate hydrolyase (EC 4.2.1.8), encoded by g.24488.CDS.145.
- 2-Dehydro-3-deoxy-D-gluconate + ATP → 2-Dehydro-3-deoxy-D-gluconate 6-phosphate + ADP + proton in the cytosol. 2-dehydro-3-deoxygluconokinase (EC 2.7.1.178, 2.7.1.45), encoded by 1133568.3.peg.894 or 1133568.3.peg.895.
- ATP + D-ribulose 5-phosphate(2-) ⇌ ADP + proton + D-Ribulose 1,5-bisphosphate in the cytosol. ATP:D-ribulose-5-phosphate 1-phosphotransferase, encoded by g.24488.CDS.2386.
- L-Ribulose 5-phosphate ⇌ L-Xylulose 5-phosphate in the cytosol. L-ribulose-5-phosphate 3-epimerase, encoded by 1133568.3.peg.1625.
- L-Ribulose 5-phosphate ⇌ D-xylulose 5-phosphate(2-) in the cytosol. L-ribulose-phosphate 4-epimerase (EC 5.1.3.4), encoded by g.24488.CDS.1082 or g.24488.CDS.860.
- Water + 2 Nicotinamide adenine dinucleotide + UDPglucose ⇌ 3 proton + 2 Nicotinamide adenine dinucleotide - reduced + UDP-D-glucuronate in the cytosol. UDPglucoseNAD+ oxidoreductase, encoded by g.24488.CDS.1712.
- aldehydo-D-xylose ⇌ D-xylulose in the cytosol. xylose isomerase (EC 5.3.1.5), encoded by g.24488.CDS.1869.